AGORA2 Shigella flexneri 2747 71: Biotin metabolism
Organism: Shigella flexneri 2747 71
17 reactions and 8 genes.

- L-alanine + proton + Pimeloyl-CoA <=> 8-Amino-7-oxononanoate + Carbon dioxide + Coenzyme A in the cytosol. 8-amino-7-oxononanoate synthase (EC 2.3.1.47), no gene assigned. MetaNetX MNXR733.
- 8-Amino-7-oxononanoate + S-Adenosyl-L-methionine <=> S-Adenosyl-4-methylthio-2-oxobutanoate + 7,8-Diaminononanoate in the cytosol. adenosylmethionine-8-amino-7-oxononanoate transaminase (EC 2.6.1.62), encoded by 766157.3.848.peg. MetaNetX MNXR700.
- ATP + Carbon dioxide + 7,8-Diaminononanoate => ADP + Dethiobiotin + 3 proton + hydrogenphosphate in the cytosol. dethiobiotin synthase (EC 6.3.3.3), encoded by 766157.3.852.peg. MetaNetX MNXR1455.
- S-Adenosyl-L-methionine + Dethiobiotin + Sulfur => Biotin + 5-Deoxyadenosine + proton + L-methionine in the cytosol. Biotin synthase (EC 2.8.1.6), encoded by 766157.3.849.peg. MetaNetX MNXR81823.
- d-biotin d-sulfoxide + proton + Nicotinamide adenine dinucleotide - reduced => Biotin + Water + Nicotinamide adenine dinucleotide in the cytosol. Biotin sulfoxide reductase (EC 1.-.-.-), encoded by SF274771_4686. MetaNetX MNXR26767.
- d-biotin d-sulfoxide + proton + Nicotinamide adenine dinucleotide phosphate - reduced => Biotin + Water + Nicotinamide adenine dinucleotide phosphate in the cytosol. Biotin sulfoxide reductase (EC 1.-.-.-), encoded by SF274771_4686. MetaNetX MNXR26768.
- Holocarboxylase (biotin covalent bound to Lys residue of apoC) + ATP + Bicarbonate => ADP + Carboxybiotin-carboxyl-carrier protein + proton + hydrogenphosphate in the cytosol. biotin-carboxyl-carrier-protein:carbon-dioxide ligase (ADP-forming), encoded by SF274771_3888 and unknown gene and SF274771_4290 and SF274771_3889.
- S-Adenosyl-L-methionine + Malonyl-CoA => S-Adenosyl-L-homocysteine + Malonyl-CoA methyl ester in the cytosol. Malonyl-CoA methyltransferase BioC (EC 2.1.1.197), no gene assigned.
- proton + Malonyl-[acyl-carrier protein] + Malonyl-CoA methyl ester => 3-ketoglutaryl-ACP methyl ester + Carbon dioxide + Coenzyme A in the cytosol. Malonyl-CoA condensation catalyzed by FabH, no gene assigned.
- 3-ketoglutaryl-ACP methyl ester + proton + Nicotinamide adenine dinucleotide phosphate - reduced => 3-hydroxyglutaryl-ACP methyl ester + Nicotinamide adenine dinucleotide phosphate in the cytosol. 3-ketoacyl-ACP-reductase (FabG), no gene assigned.
- 3-hydroxyglutaryl-ACP methyl ester => Enoylglutaryl-ACP methyl ester + Water in the cytosol. 3-hydroxyacyl-ACP-dehydratase (FabZ), no gene assigned.
- Enoylglutaryl-ACP methyl ester + proton + Nicotinamide adenine dinucleotide phosphate - reduced => Glutaryl-ACP methyl ester + Nicotinamide adenine dinucleotide phosphate in the cytosol. Enoyl-ACP-reductase (FabI), no gene assigned.
- Glutaryl-ACP methyl ester + proton + Malonyl-[acyl-carrier protein] => 3-ketopimeloyl-ACP methyl ester + acyl carrier protein + Carbon dioxide in the cytosol. Glutaryl-ACP condensation catalyzed by FabB or FabF, no gene assigned.
- 3-ketopimeloyl-ACP methyl ester + proton + Nicotinamide adenine dinucleotide phosphate - reduced => 3-hydroxypimeloyl-ACP methyl ester + Nicotinamide adenine dinucleotide phosphate in the cytosol. 3-ketoacyl-ACP-reductase (FabG), no gene assigned.
- 3-hydroxypimeloyl-ACP methyl ester => Enoylpimeloyl-ACP methyl ester + Water in the cytosol. 3-hydroxyacyl-ACP-dehydratase (FabZ), no gene assigned.
- Enoylpimeloyl-ACP methyl ester + proton + Nicotinamide adenine dinucleotide phosphate - reduced => Nicotinamide adenine dinucleotide phosphate + Pimeloyl-ACP methyl ester in the cytosol. Enoyl-ACP-reductase (FabI), no gene assigned.
- Water + Pimeloyl-ACP methyl ester => proton + methanol + Pimeloyl-ACP in the cytosol. Cleavage of ester from pimeloyl-ACP methyl ester (BioH) (EC 3.1.1.85), encoded by 766157.3.4710_4.peg.

Genes: 766157.3.848.peg, SF274771_4686, SF274771_3888, SF274771_4290, SF274771_3889, 766157.3.849.peg, 766157.3.852.peg, 766157.3.4710_4.peg